One subsystem of Lactobacillus plantarum strain I61 (Tjmoutinho/Lactobacillus), a genome-scale metabolic model of Lactiplantibacillus plantarum: 9 reactions and 20 genes.
The model file names no subsystems; reactions are grouped by the subsystem or pathway that their identifiers have in BiGG, VMH, KEGG or MetaCyc, so a group may be only a fragment of its pathway.

1. (R)-Lactate:ferricytochrome-c 2-oxidoreductase, EC 1.1.2.4
   2 Cytochrome c3+ + D-Lactate <=> Pyruvate + 2 H+ + 2 Cytochrome c2+  (cytosol)
   Genes: 1590_._324_._peg_._1223 or 1590_._324_._peg_._2133

2. Pyruvate:oxygen 2-oxidoreductase (phosphorylating), EC 1.2.3.3
   O2 + Phosphate + Pyruvate + H+ => CO2 + H2O2 + Acetylphosphate  (cytosol)
   Genes: 1590_._324_._peg_._1560 or 1590_._324_._peg_._2151 or 1590_._324_._peg_._2153 or 1590_._324_._peg_._591 or 1590_._324_._peg_._593

3. ATP:pyruvate,water phosphotransferase, EC 2.7.9.2
   H2O + ATP + Pyruvate => Phosphate + AMP + Phosphoenolpyruvate + 3 H+  (cytosol)
   Genes: 1590_._324_._peg_._1027

4. (R)-Lactate:NAD+ oxidoreductase, EC 1.1.1.28
   NAD + D-Lactate <=> NADH + Pyruvate + H+  (cytosol)
   Genes: (1590_._324_._peg_._1223 or 1590_._324_._peg_._2133) or (1590_._324_._peg_._1223 or 1590_._324_._peg_._2133)

5. (S)-Lactate:ferricytochrome-c 2-oxidoreductase, EC 1.1.2.3
   2 Cytochrome c3+ + L-Lactate <=> Pyruvate + 2 H+ + 2 Cytochrome c2+  (cytosol)
   Genes: 1590_._324_._peg_._1387 or 1590_._324_._peg_._2435 or 1590_._324_._peg_._2638 or 1590_._324_._peg_._2823 or 1590_._324_._peg_._3134

6. Acetyl-CoA:formate C-acetyltransferase, EC 2.3.1.54
   Acetyl-CoA + Formate <=> CoA + Pyruvate  (cytosol)
   Genes: (1590_._324_._peg_._1584 or 1590_._324_._peg_._3065) or (1590_._324_._peg_._1586 or 1590_._324_._peg_._3066)

7. oxaloacetate carboxy-lyase (pyruvate-forming), EC 1.1.1.38, 1.1.1.40, 4.1.1.112
   Oxaloacetate + H+ => CO2 + Pyruvate  (cytosol)
   Genes: 1590_._324_._peg_._301

8. (S)-malate:NAD+ oxidoreductase (decarboxylating), EC 1.1.1.38, 1.1.1.39
   NAD + L-Malate => NADH + CO2 + Pyruvate  (cytosol)
   Genes: 1590_._324_._peg_._2251

9. (S)-Malate:NADP+ oxidoreductase(oxaloacetate-decarboxylating), EC 1.1.1.40
   NADP + L-Malate => NADPH + CO2 + Pyruvate  (cytosol)
   Genes: 1590_._324_._peg_._1384

Subsystem: Pyruvate metabolism